# Cardiolipin Biosynthesis CL(18:0/18:4(6Z,9Z,12Z,15Z)/22:6(4Z,7Z,10Z,13Z,16Z,19Z)/20:5(5Z,8Z,11Z,14Z,17Z)) (SMP0212977)

Organism: Homo sapiens
Category: Metabolite Pathway / Metabolic

## Description
Cardiolipin (CL) is an important component of the inner mitochondrial membrane where it constitutes about 20% of the total lipid composition. It is essential for the optimal function of numerous enzymes that are involved in mitochondrial energy metabolism (Wikipedia). Cardiolipin biosynthesis occurs mainly in the mitochondria, but there also exists an alternative synthesis route for CDP-diacylglycerol that takes place in the endoplasmic reticulum. This second route may supplement this pathway. All membrane-localized enzymes are coloured dark green in the image. First, dihydroxyacetone phosphate (or glycerone phosphate) from glycolysis is used by the cytosolic enzyme glycerol-3-phosphate dehydrogenase [NAD(+)] to synthesize sn-glycerol 3-phosphate. Second, the mitochondrial outer membrane enzyme glycerol-3-phosphate acyltransferase esterifies an acyl-group to the sn-1 position of sn-glycerol 3-phosphate to form 1-acyl-sn-glycerol 3-phosphate (lysophosphatidic acid or LPA). Third, the enzyme 1-acyl-sn-glycerol-3-phosphate acyltransferase converts LPA into phosphatidic acid (PA or 1,2-diacyl-sn-glycerol 3-phosphate) by esterifying an acyl-group to the sn-2 position of the glycerol backbone. PA is then transferred to the inner mitochondrial membrane to continue cardiolipin synthesis. Fourth, magnesium-dependent phosphatidate cytidylyltransferase catalyzes the conversion of PA into CDP-diacylglycerol. Fifth, CDP-diacylglycerol--glycerol-3-phosphate 3-phosphatidyltransferase synthesizes phosphatidylglycerophosphate (PGP). Sixth, phosphatidylglycerophosphatase and protein-tyrosine phosphatase dephosphorylates PGP to form phosphatidylglycerol (PG). Last, cardiolipin synthase catalyzes the synthesis of cardiolipin by transferring a phosphatidyl group from a second CDP-diacylglycerol to PG. It requires a divalent metal cation cofactor.

## Reactions among these elements
1. Dihydroxyacetone phosphate + NADH => Glycerol 3-phosphate + NAD; catalysed by Glycerol-3-phosphate dehydrogenase [NAD(+)], cytoplasmic (GPD1)
2. LysoPA(18:0/0:0) + Stearidonoyl-CoA => Coenzyme A + PA(18:0/18:4(6Z,9Z,12Z,15Z)); catalysed by 1-Acyl-sn-glycerol-3-phosphate acyltransferase epsilon

## Proteins
Glycerol-3-phosphate dehydrogenase [NAD(+)], cytoplasmic (GPD1, P21695); 1-Acyl-sn-glycerol-3-phosphate acyltransferase epsilon (AGPAT5, Q9NUQ2); Phosphatidate cytidylyltransferase 2 (CDS2, O95674); CDP-diacylglycerol--glycerol-3-phosphate 3-phosphatidyltransferase, mitochondrial (PGS1, Q32NB8); Phosphatidylglycerophosphatase and protein-tyrosine phosphatase 1 (PTPMT1, Q8WUK0); Cardiolipin synthase (CRLS1, Q9UJA2)

## Metabolites
Cytidine monophosphate; Cytidine triphosphate; Dihydroxyacetone phosphate; Glycerol 3-phosphate; Heptadecanoyl-CoA; LysoPA(18:0/0:0); NAD; NADH; PA(18:0/18:4(6Z,9Z,12Z,15Z)); PG(16:0/16:0); Stearidonoyl-CoA

## References
PMID 16678169, PMID 21173190, PMID 22409430, PMID 16460752, PMID 24549054, PMID 7772607, PMID 14702039, PMID 17974005